iSDY_1059 (pascalaldo/bigg_models_data): Folate Metabolism
Organism: an organism or community that the file does not name
8 reactions and 9 genes.

reaction | equation | compartment | EC | gene rule | PMID
Aminomethyltransferase | 5-Formyltetrahydrofolate + H+ → 5,10-Methenyltetrahydrofolate + H2O | cytosol | 2.1.2.10 | SDY_3170 | -
methenyltetrahydrofolate cyclohydrolase | 5,10-Methenyltetrahydrofolate + H2O ⇌ 10-Formyltetrahydrofolate + H+ | cytosol | 1.5.1.15, 3.5.4.9 | SDY_0281 | -
formyltetrahydrofolate deformylase | 10-Formyltetrahydrofolate + H2O → 5,6,7,8-Tetrahydrofolate + Formate + H+ | cytosol | 3.5.1.10 | SDY_1284 | -
formate-tetrahydrofolate ligase | 5,6,7,8-Tetrahydrofolate + Formate + ATP → 10-Formyltetrahydrofolate + Phosphate + ADP | cytosol | 6.3.4.3 | - | -
Glycine Cleavage System | 5,6,7,8-Tetrahydrofolate + Glycine + NAD+ → NADH + 5,10-Methylenetetrahydrofolate + CO2 + Ammonium | cytosol | 1.4.4.2, 1.8.1.4, 2.1.2.10 | SDY_3177 and SDY_3178 and SDY_3176 and SDY_0146 | -
methylenetetrahydrofolate dehydrogenase (NADP) | NADP+ + 5,10-Methylenetetrahydrofolate ⇌ 5,10-Methenyltetrahydrofolate + NADPH | cytosol | 1.5.1.5 | SDY_0281 | -
Tetrahydrofolate aminomethyltransferase | 5,10-Methenyltetrahydrofolate + H2O → 5-Formyltetrahydrofolate + H+ | cytosol | 2.1.2.10 | SDY_2741 | -
5,10-methylenetetrahydrofolate reductase (NADH) | NADH + 2 H+ + 5,10-Methylenetetrahydrofolate → 5-Methyltetrahydrofolate + NAD+ | cytosol | 1.5.1.20 | SDY_3776 | -

Genes: SDY_3170, SDY_1284, SDY_3177, SDY_3178, SDY_3176, SDY_0146, SDY_0281, SDY_3776, SDY_2741